Tyrosine metabolism in Enterococcus faecalis ATCC 27959
Subsystem of AGORA2 Enterococcus faecalis ATCC 27959, a genome-scale metabolic model of Enterococcus faecalis ATCC 27959, version 2.01. It holds 7 reactions and 11 genes.

reaction | equation | compartment | EC | gene rule | PMID
3, 4-Dihydroxyphenylethyleneglycol:NAD+ Oxidoreductase | 3,4-Dihydroxymandelaldehyde + H+ + NADH ⇌ 3,4-Dihydroxyphenylethyleneglycol + NAD+ | cytosol | 1.1.1.1 | WP_002365378.1 or UOA_RS06025 or UOA_RS09445 | -
3-Hydroxy-L-Tyrosine Carboxy-Lyase | L-dopa + H+ → CO2 + Dopamine | cytosol | 4.1.1.28 | 1158676.3.291.peg | -
prephenate dehydrogenase | NAD+ + Prephenate → 3-(4-hydroxyphenyl)pyruvate + CO2 + NADH | cytosol | 1.3.1.12 | 1158676.3.1143_15.peg | -
Tyrosine Transaminase | 2-Oxoglutarate + L-tyrosine ⇌ 3-(4-hydroxyphenyl)pyruvate + L-glutamate | cytosol | 2.6.1.1, 2.6.1.5, 2.6.1.57, 2.6.1.9 | 1158676.3.1696_21.peg or 1158676.3.2695_21.peg or 1158676.3.540_21.peg | -
PrephenateNADP+ oxidoreductase(decarboxylating) | NADP+ + Prephenate → 3-(4-hydroxyphenyl)pyruvate + CO2 + NADPH | cytosol | 1.3.1.13 | WP_002371866.1 or UOA_RS09120 | -
ATP:[protein]-L-tyrosine O-phosphotransferase (receptor-type) | ATP + H+ + Protein tyrosine ⇌ Protein Tyrosine Phosphate + ADP | cytosol | - | WP_002402207.1 | -
L-Tyrosine Carboxy-Lyase | H+ + L-tyrosine → CO2 + Tyramine | cytosol | 4.1.1.25, 4.1.1.28 | 1158676.3.291.peg | -